workspaceFinalTests12thSep (franciscozorrilla/Chalmers-iGEM2018): Starch and sucrose metabolism
Organism: an organism or community that the file does not name
28 reactions.

reaction | equation | compartment | EC | gene rule | PMID
HMR_4122 | H2O + 2 NAD+ + UDP-glucose -> 2 H+ + 2 NADH + UDP-glucuronate | system | 1.1.1.22 | - | -
HMR_4837 | H2O + trehalose -> 2 glucose | system | 3.2.1.28 | - | -
HMR_9727 | UDP-glucose -> UDP + glycogen | system | 2.4.1.11 | - | -
HMR_8568 | H2O + maltodecaose -> fructose + maltononaose | system | 3.2.1.1 | - | -
Alpha-Amylase | 2 H2O + maltononaose -> 2 fructose + maltoheptaose | system | 3.2.1.1 | - | -
Alpha-Amylase | H2O + maltoheptaose -> fructose + maltohexaose | system | 3.2.1.1 | - | -
Alpha-Amylase | H2O + maltohexaose -> fructose + maltopentaose | system | 3.2.1.1 | - | -
Alpha-Amylase | H2O + maltopentaose -> fructose + maltotetraose | system | 3.2.1.1 | - | -
Alpha-Amylase | H2O + maltotetraose -> fructose + maltotriose | system | 3.2.1.1 | - | -
HMR_8581 | H2O + maltotriose -> glucose + maltose | system | 3.2.1.20 | - | -
HMR_3989 | H2O + maltose -> 2 glucose | system | 3.2.1.20 | - | -
Alpha-Amylase | H2O + maltose -> 2 fructose | system | 3.2.1.1 | - | -
Alpha-Amylase | H2O + maltotriose -> fructose + maltose | system | 3.2.1.1 | - | -
Alpha-Amylase | H2O + maltotetraose -> glucose + maltotriose | system | 3.2.1.1 | - | -
Alpha-Amylase | H2O + maltopentaose -> glucose + maltotetraose | system | 3.2.1.1 | - | -
Alpha-Amylase | H2O + maltohexaose -> glucose + maltopentaose | system | 3.2.1.1 | - | -
Alpha-Amylase | H2O + maltoheptaose -> glucose + maltohexaose | system | 3.2.1.1 | - | -
Alpha-Amylase | 2 H2O + maltononaose -> 2 glucose + maltoheptaose | system | 3.2.1.1 | - | -
HMR_8569 | H2O + maltodecaose -> glucose + maltononaose | system | 3.2.1.1 | - | -
HMR_8584 | H2O + starch structure 2 -> glucose + maltose | system | 3.2.1.10 | - | -
HMR_5395 | glycogenin + 8 UDP-glucose -> glycogenin G8 + 8 UDP | system | 2.4.1.186 | - | -
HMR_5396 | glycogenin G8 + 3 UDP-glucose -> glycogenin G11 + 3 UDP | system | 2.4.1.11 | - | -
HMR_5397 | glycogenin G11 -> glycogenin G4G7 | system | 2.4.1.18 | - | -
HMR_5398 | glycogenin G4G7 + 3 Pi -> 3 glucose-1-phosphate + glycogenin G4G4 | system | 2.4.1.1 | - | -
3-Phospho-D-Glyceroyl-Phosphate:Alpha-D-Glucose-1-Phosphate 6-Phosphotransferase | 1,3-bisphospho-D-glycerate + glucose-1-phosphate -> 3-phospho-D-glycerate + glucose-1,6-bisphosphate | system | 2.7.1.106 | - | -
HMR_5399 | glycogenin G4G4 -> glycogenin G7G1 | system | 2.4.1.25 | - | -
HMR_5400 | glycogenin G7G1 + H2O -> glucose + glycogenin G7 | system | 3.2.1.33 | - | -
HMR_5401 | glycogenin G7 + 7 Pi -> 7 glucose-1-phosphate + glycogenin | system | 2.4.1.1 | - | -